One subsystem of Gut microbiome atlas model msp_1234, a genome-scale metabolic model of Parvimonas micra (metagenomic species pangenome msp_1234): 151 reactions.
The model file names no subsystems; reactions are grouped by the subsystem or pathway that their identifiers have in BiGG, VMH, KEGG or MetaCyc, so a group may be only a fragment of its pathway.

1. t_Cl
   Cl- [boundary] <=> Cl- [cytosol]

2. t_Sulfate
   Sulfate [boundary] <=> Sulfate [cytosol]

3. t_Cu2+
   Cu2+ [boundary] <=> Cu2+ [cytosol]

4. t_Mg
   Mg [boundary] <=> Mg [cytosol]

5. t_Ca2+
   Ca2+ [boundary] <=> Ca2+ [cytosol]

6. t_NH3
   NH3 [boundary] <=> NH3 [cytosol]

7. t_H2O
   H2O [boundary] <=> H2O [cytosol]

8. t_Biomass
   Biomass [boundary] <=> Biomass [cytosol]

9. t_D-Lactate
   D-Lactate [boundary] <=> D-Lactate [cytosol]

10. t_Ethanol
   Ethanol [boundary] <=> Ethanol [cytosol]

11. t_Formate
   Formate [boundary] <=> Formate [cytosol]

12. t_H2
   H2 [boundary] <=> H2 [cytosol]

13. t_Nitrite
   Nitrite [boundary] <=> Nitrite [cytosol]

14. t_Phosphate
   Phosphate [boundary] <=> Phosphate [cytosol]

15. t_Propionate
   Propionate [boundary] <=> Propionate [cytosol]

16. t_O2
   O2 [boundary] <=> O2 [cytosol]

17. t_D-Glucose
   D-Glucose [boundary] <=> D-Glucose [cytosol]

18. t_CO2
   CO2 [boundary] <=> CO2 [cytosol]

19. t_Acetate
   Acetate [boundary] <=> Acetate [cytosol]

20. t_Succinate
   Succinate [boundary] <=> Succinate [cytosol]

21. t_(S,S)-2,3-Butanediol
   (S,S)-2,3-Butanediol [boundary] <=> (S,S)-2,3-Butanediol [cytosol]

22. t_BDOH
   BDOH [boundary] <=> BDOH [cytosol]

23. t_H2S
   H2S [boundary] <=> H2S [cytosol]

24. t_Fe2
   Fe2+ [boundary] <=> Fe2+ [cytosol]

25. t_fe3
   fe3 [boundary] <=> fe3 [cytosol]

26. t_Acetaldehyde
   Acetaldehyde [boundary] <=> Acetaldehyde [cytosol]

27. t_Adenosine
   Adenosine [boundary] <=> Adenosine [cytosol]

28. t_AMP
   AMP [boundary] <=> AMP [cytosol]

29. t_BIOT
   BIOT [boundary] <=> BIOT [cytosol]

30. t_Choline
   Choline [boundary] <=> Choline [cytosol]

31. t_Cytidine
   Cytidine [boundary] <=> Cytidine [cytosol]

32. t_Cytosine
   Cytosine [boundary] <=> Cytosine [cytosol]

33. t_DAlanine
   D-Alanine [boundary] <=> D-Alanine [cytosol]

34. t_Deoxyadenosine
   Deoxyadenosine [boundary] <=> Deoxyadenosine [cytosol]

35. t_Deoxycytidine
   Deoxycytidine [boundary] <=> Deoxycytidine [cytosol]

36. t_Deoxyguanosine
   Deoxyguanosine [boundary] <=> Deoxyguanosine [cytosol]

37. t_Deoxyinosine
   Deoxyinosine [boundary] <=> Deoxyinosine [cytosol]

38. t_Deoxyuridine
   Deoxyuridine [boundary] <=> Deoxyuridine [cytosol]

39. t_DRibose
   D-Ribose [boundary] <=> D-Ribose [cytosol]

40. t_DSerine
   D-Serine [boundary] <=> D-Serine [cytosol]

41. t_Glycerol
   Glycerol [boundary] <=> Glycerol [cytosol]

42. t_GSH
   GSH [boundary] <=> GSH [cytosol]

43. t_Guanine
   Guanine [boundary] <=> Guanine [cytosol]

44. t_H2S2O3
   H2S2O3 [boundary] <=> H2S2O3 [cytosol]

45. t_Heme
   Heme [boundary] <=> Heme [cytosol]

46. t_Homocysteine
   Homocysteine [boundary] <=> Homocysteine [cytosol]

47. t_HYXN
   HYXN [boundary] <=> HYXN [cytosol]

48. t_Inosine
   Inosine [boundary] <=> Inosine [cytosol]

49. t_LAlanine
   L-Alanine [boundary] <=> L-Alanine [cytosol]

50. t_LArabinose
   L-Arabinose [boundary] <=> L-Arabinose [cytosol]

51. t_LArginine
   L-Arginine [boundary] <=> L-Arginine [cytosol]

52. t_LAsparagine
   L-Asparagine [boundary] <=> L-Asparagine [cytosol]

53. t_LAspartate
   L-Aspartate [boundary] <=> L-Aspartate [cytosol]

54. t_LCysteine
   L-Cysteine [boundary] <=> L-Cysteine [cytosol]

55. t_LGlutamate
   L-Glutamate [boundary] <=> L-Glutamate [cytosol]

56. t_LGlutamine
   L-Glutamine [boundary] <=> L-Glutamine [cytosol]

57. t_LHistidine
   L-Histidine [boundary] <=> L-Histidine [cytosol]

58. t_LInositol
   L-Inositol [boundary] <=> L-Inositol [cytosol]

59. t_LIsoleucine
   L-Isoleucine [boundary] <=> L-Isoleucine [cytosol]

60. t_LLeucine
   L-Leucine [boundary] <=> L-Leucine [cytosol]

61. t_LLysine
   L-Lysine [boundary] <=> L-Lysine [cytosol]

62. t_LMethionine
   L-Methionine [boundary] <=> L-Methionine [cytosol]

63. t_LPhenylalanine
   L-Phenylalanine [boundary] <=> L-Phenylalanine [cytosol]

64. t_LThreonine
   L-Threonine [boundary] <=> L-Threonine [cytosol]

65. t_LTryptophan
   L-Tryptophan [boundary] <=> L-Tryptophan [cytosol]

66. t_LTyrosine
   L-Tyrosine [boundary] <=> L-Tyrosine [cytosol]

67. t_LValine
   L-Valine [boundary] <=> L-Valine [cytosol]

68. t_Maltose
   Maltose [boundary] <=> Maltose [cytosol]

69. t_Niacin
   Niacin [boundary] <=> Niacin [cytosol]

70. t_Ornithine
   Ornithine [boundary] <=> Ornithine [cytosol]

71. t_PPi
   PPi [boundary] <=> PPi [cytosol]

72. t_Pyridoxol
   Pyridoxol [boundary] <=> Pyridoxol [cytosol]

73. t_XAN
   XAN [boundary] <=> XAN [cytosol]

74. t_(R)3Hydroxybutanoate
   (R)-3-Hydroxybutanoate [boundary] <=> (R)-3-Hydroxybutanoate [cytosol]

75. t_5Deoxyadenosine
   5'-Deoxyadenosine [boundary] <=> 5'-Deoxyadenosine [cytosol]

76. t_Acetoacetate
   Acetoacetate [boundary] <=> Acetoacetate [cytosol]

77. t_BET
   BET [boundary] <=> BET [cytosol]

78. t_Calomide
   Calomide [boundary] <=> Calomide [cytosol]

79. t_Carnosine
   Carnosine [boundary] <=> Carnosine [cytosol]

80. t_Citrate
   Citrate [boundary] <=> Citrate [cytosol]

81. t_CysGly
   Cys-Gly [boundary] <=> Cys-Gly [cytosol]

82. t_Glycine
   Glycine [boundary] <=> Glycine [cytosol]

83. t_LProline
   L-Proline [boundary] <=> L-Proline [cytosol]

84. t_Methanol
   Methanol [boundary] <=> Methanol [cytosol]

85. t_NAcetylDglucosamine
   N-Acetyl-D-glucosamine [boundary] <=> N-Acetyl-D-glucosamine [cytosol]

86. t_PM
   PM [boundary] <=> PM [cytosol]

87. t_Putrescine
   Putrescine [boundary] <=> Putrescine [cytosol]

88. t_Pyridoxal
   Pyridoxal [boundary] <=> Pyridoxal [cytosol]

89. t_Riboflavin
   Riboflavin [boundary] <=> Riboflavin [cytosol]

90. t_Sorbitol
   Sorbitol [boundary] <=> Sorbitol [cytosol]

91. t_Spermidine
   Spermidine [boundary] <=> Spermidine [cytosol]

92. t_Sucrose
   Sucrose [boundary] <=> Sucrose [cytosol]

93. t_Taurine
   Taurine [boundary] <=> Taurine [cytosol]

94. t_Thiamin
   Thiamin [boundary] <=> Thiamin [cytosol]

95. t_Uracil
   Uracil [boundary] <=> Uracil [cytosol]

96. t_Uridine
   Uridine [boundary] <=> Uridine [cytosol]

97. t_Mn2+
   Mn2+ [boundary] <=> Mn2+ [cytosol]

98. t_Formaldehyde
   Formaldehyde [boundary] <=> Formaldehyde [cytosol]

99. t_Fumarate
   Fumarate [boundary] <=> Fumarate [cytosol]

100. t_Oxidized glutathione
   Oxidized glutathione [boundary] <=> Oxidized glutathione [cytosol]

101. t_Adenine
   Adenine [boundary] <=> Adenine [cytosol]

102. t_Nicotinamide
   Nicotinamide [boundary] <=> Nicotinamide [cytosol]

103. t_4-Hydroxybenzoate
   4-Hydroxybenzoate [boundary] <=> 4-Hydroxybenzoate [cytosol]

104. t_Co2+
   Co2+ [boundary] <=> Co2+ [cytosol]

105. t_D-Glutamate
   D-Glutamate [boundary] <=> D-Glutamate [cytosol]

106. t_Chorismate
   Chorismate [boundary] <=> Chorismate [cytosol]

107. t_Folate
   Folate [boundary] <=> Folate [cytosol]

108. t_Siroheme
   Siroheme [boundary] <=> Siroheme [cytosol]

109. t_Menaquinone 7
   Menaquinone 7 [boundary] <=> Menaquinone 7 [cytosol]

110. NADH dehydrogenase (menaquinone-7 & 4 protons), EC 1.6.5.3
   NADH [cytosol] + 5 H+ [cytosol] + Menaquinone 7 [cytosol] => NAD [cytosol] + mql7 [cytosol] + 4 H+ [extracellularC]

111. NADH dehydrogenase (Menaquinone 7 & 2 protons)
   NADH [cytosol] + 3 H+ [cytosol] + Menaquinone 7 [cytosol] => NAD [cytosol] + mql7 [cytosol] + 2 H+ [extracellularC]

112. t_2-Demethylmenaquinone 8
   2-Demethylmenaquinone 8 [boundary] <=> 2-Demethylmenaquinone 8 [cytosol]

113. NADH dehydrogenase (demethylmenaquinone-8 & 3 protons) (periplasm), EC 1.6.5.3
   NADH [cytosol] + 2-Demethylmenaquinone 8 [cytosol] + H+ [extracellularC] => NAD [cytosol] + 2-Demethylmenaquinol 8 [cytosol]

114. NADH dehydrogenase (demethylmenaquinone-8 & 2.8 protons), EC 1.6.5.3
   NADH [cytosol] + 3.8 H+ [cytosol] + 2-Demethylmenaquinone 8 [cytosol] => NAD [cytosol] + 2-Demethylmenaquinol 8 [cytosol] + 2.8 H+ [extracellularC]

115. t_Menaquinone 8
   Menaquinone 8 [boundary] <=> Menaquinone 8 [cytosol]

116. NADH dehydrogenase (menaquinone-8 & 3 protons) (periplasm), EC 1.6.5.3
   NADH [cytosol] + 4 H+ [cytosol] + Menaquinone 8 [cytosol] => NAD [cytosol] + Menaquinol 8 [cytosol] + 3 H+ [extracellularC]

117. NADH dehydrogenase (menaquinone-8 & 2 protons), EC 1.6.5.3
   NADH [cytosol] + 3 H+ [cytosol] + Menaquinone 8 [cytosol] => NAD [cytosol] + Menaquinol 8 [cytosol] + 2 H+ [extracellularC]

118. t_Ubiquinone-8
   Ubiquinone-8 [boundary] <=> Ubiquinone-8 [cytosol]

119. t_2-Oxobutyrate
   2-Oxobutyrate [boundary] <=> 2-Oxobutyrate [cytosol]

120. t_3MOP
   3MOP [boundary] <=> 3MOP [cytosol]

121. t_ABEE
   ABEE [boundary] <=> ABEE [cytosol]

122. t_Neu5Ac
   Neu5Ac [boundary] <=> Neu5Ac [cytosol]

123. t_Glycerol-3-phosphate
   Glycerol-3-phosphate [boundary] <=> Glycerol-3-phosphate [cytosol]

124. t_H+
   H+ [boundary] <=> H+ [cytosol]

125. t_indol
   indol [boundary] <=> indol [cytosol]

126. t_Nicotinamide ribonucleotide
   Nicotinamide ribonucleotide [boundary] <=> Nicotinamide ribonucleotide [cytosol]

127. t_PAN
   PAN [boundary] <=> PAN [cytosol]

128. t_Pyridoxal phosphate
   Pyridoxal phosphate [boundary] <=> Pyridoxal phosphate [cytosol]

129. t_Zn2+
   Zn2+ [boundary] <=> Zn2+ [cytosol]

130. t_1,2-Diacyl-sn-glycerol dioctadecanoyl
   1,2-Diacyl-sn-glycerol dioctadecanoyl [boundary] <=> 1,2-Diacyl-sn-glycerol dioctadecanoyl [cytosol]

131. t_meso-2,6-Diaminopimelate
   meso-2,6-Diaminopimelate [boundary] <=> meso-2,6-Diaminopimelate [cytosol]

132. t_L-Serine
   L-Serine [boundary] <=> L-Serine [cytosol]

133. t_D-Fructose
   D-Fructose [boundary] <=> D-Fructose [cytosol]

134. t_D-Mannose
   D-Mannose [boundary] <=> D-Mannose [cytosol]

135. t_Arachidonate
   Arachidonate [boundary] <=> Arachidonate [cytosol]

136. t_L-Fucose
   L-Fucose [boundary] <=> L-Fucose [cytosol]

137. t_Arabinan
   Arabinan [boundary] <=> Arabinan [cytosol]

138. t_octanoate
   octanoate [boundary] <=> octanoate [cytosol]

139. t_Melibiose
   Melibiose [boundary] <=> Melibiose [cytosol]

140. t_Linolenate
   Linolenate [boundary] <=> Linolenate [cytosol]

141. t_Linoleate
   Linoleate [boundary] <=> Linoleate [cytosol]

142. t_Raffinose_Melitose
   Melitose [boundary] <=> Melitose [cytosol]

143. t_Isovaleric_acid
   Isovaleric acid [boundary] <=> Isovaleric acid [cytosol]

144. t_H2O2
   H2O2 [boundary] <=> H2O2 [cytosol]

145. NADH dehydrogenase (ubiquinone-8 & 3 protons) (periplasm), EC 1.6.5.3
   NADH [cytosol] + 4 H+ [cytosol] + Ubiquinone-8 [cytosol] => NAD [cytosol] + Ubiquinol-8 [cytosol] + 3 H+ [extracellularC]

146. NADH:ubiquinone oxidoreductase, EC 1.6.5.3, 1.6.99.3
   QH2 [cytosol] => Q [cytosol] + 2 H+ [extracellularC]

147. NADH dehydrogenase (ubiquinone-8 & 4 protons), EC 1.6.5.3
   NADH [cytosol] + 5 H+ [cytosol] + Ubiquinone-8 [cytosol] => NAD [cytosol] + Ubiquinol-8 [cytosol] + 4 H+ [extracellularC]

148. NADH dehydrogenase (methylmenaquinone-7 & 4 protons), EC 1.6.5.3
   NADH [cytosol] + 5 H+ [cytosol] + methylmenaquinone 7 [cytosol] => NAD [cytosol] + methymenaquinol 7 [cytosol] + 4 H+ [extracellularC]

149. NADH dehydrogenase (ubiquinone-8 & 3.5 protons), EC 1.6.5.3
   NADH [cytosol] + 4.5 H+ [cytosol] + Ubiquinone-8 [cytosol] => NAD [cytosol] + Ubiquinol-8 [cytosol] + 3.5 H+ [extracellularC]

150. t_Sulfite
   Sulfite [boundary] <=> Sulfite [cytosol]

151. t_Nitrogen
   N2 [boundary] <=> N2 [cytosol]

Subsystem: Transport